Amino acids and related molecules in Syntrophus gentianae DSM 8423
Subsystem of EMBL GEMs Syntrophus gentianae DSM 8423, a genome-scale metabolic model of Syntrophus gentianae DSM 8423. It holds 9 reactions and 7 genes.
The model file names no subsystems; reactions are grouped by the subsystem or pathway that their identifiers have in BiGG, VMH, KEGG or MetaCyc, so a group may be only a fragment of its pathway.

1. Tetrahydrodipicolinate acetyltransferase (APATi), EC 2.3.1.-, 2.3.1.89
   Acetyl-CoA + H2O + 2,3,4,5-Tetrahydrodipicolinate -> CoA + N Acetyl L 2 amino 6 oxopimelate  (cytosol)
   Genes: WP_093883686.1

2. Acetyl L L diaminopimelate aminotransferase (APTA1i)
   L-Glutamate + N Acetyl L 2 amino 6 oxopimelate -> 2-Oxoglutarate + N6 Acetyl LL 2 6 diaminopimelate  (cytosol)

3. N6 acetyl LL 2 6 diaminoheptanedioate amidohydrolase (ADPDA)
   H2O + N6 Acetyl LL 2 6 diaminopimelate <-> LL-2,6-Diaminoheptanedioate + Acetate  (cytosol)
   Genes: WP_093882195.1

4. Imidazole glycerol 3 phosphate synthase (IG3PS_1), EC 2.4.2.-, 4.1.3.-, 4.3.2.
   L-Glutamine + 5-[(5-phospho-1-deoxyribulos-1-ylamino)methylideneamino]-1-(5-phosphoribosyl)imidazole-4-carboxamide -> 5-Amino-1-(5-Phospho-D-ribosyl)imidazole-4-carboxamide + D-erythro-1-(Imidazol-4-yl)glycerol 3-phosphate + L-Glutamate + 2 H+  (cytosol)
   Genes: WP_093884366.1

5. Histidinol phosphate transaminase (HSTPTr), EC 2.6.1.9
   L-Glutamate + 3-(Imidazol-4-yl)-2-oxopropyl phosphate -> 2-Oxoglutarate + H+ + L-Histidinol phosphate  (cytosol)
   Genes: WP_093884215.1

6. Ornithine carbamoyltransferase (OCBT_1), EC 2.1.3.3
   Carbamoyl phosphate + L Ornithine <-> L-Citrulline + H+ + Phosphate  (cytosol)
   Genes: WP_093882633.1

7. 2 keto 4 methylthiobutyrate transamination (UNK5)
   L-Aspartate + 2-keto-4-methylthiobutyrate -> L-Methionine + Oxaloacetate  (cytosol)
   Genes: WP_093883618.1

8. L methionine S oxide reductase  H2O2 (METSR_S2)
   Hydrogen peroxide + L-Methionine -> H2O + L Methionine S oxide  (cytosol)
   Genes: WP_093882146.1

9. L methionine S oxide reductase  trdrd (METSR_S1), EC 1.8.4.13, 1.8.4.14
   Reduced thioredoxin + L Methionine S oxide -> H2O + L-Methionine + Oxidized thioredoxin  (cytosol)
   Genes: WP_093882146.1